One subsystem of FNEB7-bin-2 (celawson87/reverseEcology), a genome-scale metabolic model of an organism or community that the file does not name: 7 reactions and 5 genes.
The model file names no subsystems; reactions are grouped by the subsystem or pathway that their identifiers have in BiGG, VMH, KEGG or MetaCyc, so a group may be only a fragment of its pathway.

1. UDP N acetylmuramoyl L alanyl D glutamate L lysine gamma ligase ADP forming, EC 6.3.2.7
   ATP + L-Lysine + UDP-N-acetylmuramoyl-L-alanyl-D-glutamate ⇌ ADP + Phosphate + H+ + UDP-N-acetylmuramoyl-L-alanyl-D-glutamyl-L-lysine  (cytosol)
   Genes: FNEB7-bin-2_CDS_2316

2. Undecaprenyl-diphosphate phosphohydrolase, EC 3.6.1.27
   H2O + Bactoprenyl diphosphate → Phosphate + 2 H+ + Undecaprenylphosphate  (cytosol)
   Genes: FNEB7-bin-2_CDS_1865

3. UDPMurAcoyl L Ala D gamma Glu L Lys D Ala D Ala undecaprenyl phosphate phospho N acetylmuramoyl pentapeptide transferase, EC 2.7.8.13
   Undecaprenylphosphate + UDPMurAc(oyl-L-Ala-D-gamma-Glu-L-Lys-D-Ala-D-Ala) ⇌ UMP + MurAc(oyl-L-Ala-D-gamma-Glu-L-Lys-D-Ala-D-Ala)-diphospho- undecaprenol  (cytosol)
   Genes: FNEB7-bin-2_CDS_1640

4. UDP N acetylmuramoyl L alanyl gamma D glutamyl meso 2 6 diaminopimeloyl D alanyl D alanine undecaprenyl phosphate phospho N acetylmuramoyl pentapeptide transferase, EC 2.7.8.13
   Undecaprenylphosphate + UDP-N-acetylmuramoyl-L-alanyl-D-glutamyl-6-carboxy-L-lysyl-D-alanyl- D-alanine ⇌ UMP + Undecaprenyl-diphospho-N-acetylmuramoyl-L-alanyl-D-glutamyl-meso-2-6-diaminopimeloyl-D-alanyl-D-alanine  (cytosol)
   Genes: FNEB7-bin-2_CDS_1640

5. UDP N acetyl D glucosamine undecaprenyl diphospho N acetylmuramoyl L alanyl gamma D glutamyl meso 2 6 diaminopimeloyl D alanyl D alanine 4 beta N acetylglucosaminlytransferase, EC 2.4.1.227
   UDP-N-acetylglucosamine + Undecaprenyl-diphospho-N-acetylmuramoyl-L-alanyl-D-glutamyl-meso-2-6-diaminopimeloyl-D-alanyl-D-alanine ⇌ UDP + Undecaprenyl-diphospho-N-acetylmuramoyl--N-acetylglucosamine-L-ala-D-glu-meso-2-6-diaminopimeloyl-D-ala-D-ala  (cytosol)
   Genes: FNEB7-bin-2_CDS_1637

6. UDP N acetyl D glucosamine N acetyl alpha D muramyloyl L Ala gamma D Glu L Lys D Ala D Ala diphosphoundecaprenol 4 beta N acetylglucosaminlytransferase, EC 2.4.1.227
   UDP-N-acetylglucosamine + MurAc(oyl-L-Ala-D-gamma-Glu-L-Lys-D-Ala-D-Ala)-diphospho- undecaprenol ⇌ UDP + Undecaprenyl-diphospho-N-acetylmuramoyl-(N-acetylglucosamine)-L-alanyl-gamma-D-glutamyl-L-lysyl-D-alanyl-D-alanine  (cytosol)
   Genes: FNEB7-bin-2_CDS_1637

7. Undecaprenyl diphospho N acetylmuramoyl N acetylglucosamine L alanyl gamma D glutamyl L lysyl D alanyl D alanine ammonia ligase ADP forming, EC 6.3.5.-
   ATP + NH3 + Undecaprenyl-diphospho-N-acetylmuramoyl-(N-acetylglucosamine)-L-alanyl-gamma-D-glutamyl-L-lysyl-D-alanyl-D-alanine → ADP + Phosphate + H+ + Undecaprenyl-diphospho-N-acetylmuramoyl-(N-acetylglucosamine)-L-alanyl-D-isoglutaminyl-L-lysyl-D-alanyl-D-alanine  (cytosol)
   Genes: FNEB7-bin-2_CDS_2433

Genes: FNEB7-bin-2_CDS_1637, FNEB7-bin-2_CDS_1640, FNEB7-bin-2_CDS_2316, FNEB7-bin-2_CDS_2433, FNEB7-bin-2_CDS_1865

Subsystem: Peptidoglycan biosynthesis